One subsystem of MGYG000313469.gff (ParkinsonLab/ChickenGIT_modeling), a genome-scale metabolic model of an organism or community that the file does not name: 5 reactions and 2 genes.

1. alpha-D-Glucose 1-phosphate 1,6-phosphomutase, EC 5.4.2.2, 2.7.5.1
   Glucose-1-phosphate <-> D-glucose-6-phosphate  (cytosol)
   Genes: MGYG000313469_3_18709_17156

2. D-Ribose 1,5-phosphomutase, EC 5.4.2.7, 2.7.5.6
   Ribose 1-phosphate <-> ribose-5-phosphate  (cytosol)
   Genes: MGYG000313469_3_18709_17156 or MGYG000313469_51_6420_7592

3. alpha-D-Hexose 1-phosphate 1,6-phosphomutase, EC 5.4.2.2, 2.7.5.1
   alpha-D-Hexose 1-phosphate <-> alpha-D-Hexose 6-phosphate  (cytosol)
   Genes: MGYG000313469_3_18709_17156

4. alpha-D-glucose 1,6-phosphomutase, EC 5.4.2.2, 2.7.5.1
   Glucose-1-phosphate <-> beta-D-Glucose 6-phosphate  (cytosol)
   Genes: MGYG000313469_3_18709_17156

5. D-Ribose 1,5-phosphomutase, EC 5.4.2.7, 2.7.5.6
   Ribose 1-phosphate <-> alpha-D-Ribose 5-phosphate  (cytosol)
   Genes: MGYG000313469_3_18709_17156 or MGYG000313469_51_6420_7592

Genes: MGYG000313469_3_18709_17156, MGYG000313469_51_6420_7592

Subsystem: UDP-alpha-D-glucose biosynthesis I